One subsystem of Pseudomonas_fluorescens_PfO-1_SEED_model (yw595/SEED), a genome-scale metabolic model of Pseudomonas fluorescens: 4 reactions and 11 genes.

1. acetyl-CoA:enzyme N6-(dihydrolipoyl)lysine S-acetyltransferase, EC 2.3.1.12
   Acetyl-CoA + Dihydrolipoamide ⇌ CoA + S-Acetyldihydrolipoamide  (cytosol)
   Genes: peg.2126

2. 2-(alpha-Hydroxyethyl)thiamine diphosphate:lipoamide, EC 1.2.4.1
   Lipoamide + 2-Hydroxyethyl-ThPP ⇌ TPP + S-Acetyldihydrolipoamide  (cytosol)
   Genes: peg.2127

3. pyruvate:thiamin diphosphate acetaldehydetransferase, EC 1.2.4.1
   Pyruvate + TPP + H+ → CO2 + 2-Hydroxyethyl-ThPP  (cytosol)
   Genes: (peg.2127) or (peg.4717 and peg.4718)

4. Acetaldehyde:NAD+ oxidoreductase, EC 1.2.1.5
   H2O + NAD + Acetaldehyde → NADH + Acetate + 2 H+  (cytosol)
   Genes: (peg.1347) or (peg.1508) or (peg.2634) or (peg.5094) or (peg.5144) or (peg.5328) or (peg.5735)

Genes: peg.2127, peg.4717, peg.4718, peg.2126, peg.1347, peg.1508, peg.2634, peg.5094, peg.5144, peg.5328, peg.5735

Subsystem: Pyruvate metabolism II: acetyl-CoA, acetogenesis from pyruvate